One subsystem of Lactobacillus sp. UMNPBX15 (Tjmoutinho/Lactobacillus), a genome-scale metabolic model of Lactobacillus sp. UMNPBX15: 4 reactions and 2 genes.
The model file names no subsystems; reactions are grouped by the subsystem or pathway that their identifiers have in BiGG, VMH, KEGG or MetaCyc, so a group may be only a fragment of its pathway.

1. Palmitoyl-CoA:retinol O-acyltransferase, EC 2.3.1.76
   Palmitoyl-CoA + Retinol ⇌ CoA + Retinol palmitate  (cytosol)
   Genes: 2042032_._3_._peg_._518

2. Acyl-CoA:retinol O-acyltransferase, EC 2.3.1.76
   Retinol + Acyl-CoA ⇌ CoA + H+ + Retinyl ester  (cytosol)
   Genes: 2042032_._3_._peg_._518

3. Retinol:NAD+ oxidoreductase, EC 1.1.1.1, 1.1.1.105
   NAD + Retinol ⇌ NADH + H+ + Retinal  (cytosol)
   Genes: 2042032_._3_._peg_._1367

4. Palmitoyl-CoA:retinol O-acyltransferase, EC 2.3.1.76
   Palmitoyl-CoA + 11-cis-Retinol ⇌ CoA + 11-cis-Retinyl palmitate  (cytosol)
   Genes: 2042032_._3_._peg_._518

Genes: 2042032_._3_._peg_._518, 2042032_._3_._peg_._1367

Subsystem: Retinol metabolism